10-trans-heptadecenoyl-CoA degradation (MFE-dependent, yeast) in an organism or community that the file does not name
Subsystem of filtered-Reactions.tbl (DriesClose/Validation-PaRMMoSaHN), a genome-scale metabolic model of an organism or community that the file does not name. It holds 19 reactions and 2 genes.

reaction | equation | compartment | EC | gene rule | PMID
rxn00598_c0: Succinyl-CoA:acetyl-CoA C-acyltransferase | CoA + 3-Oxoadipyl-CoA → Acetyl-CoA + Succinyl-CoA | cytosol | 2.3.1.9, 2.3.1.16 | BCPNCO_14705 or BCPNCO_19510 | -
rxn00676_c0: acetyl-CoA:propanoyl-CoA 2-C-acetyltransferase | Acetyl-CoA + Propionyl-CoA ⇌ CoA + 2-Methylacetoacetyl-CoA | cytosol | 2.3.1.9, 2.3.1.16 | BCPNCO_14705 or BCPNCO_19510 | -
rxn00874_c0: butanoyl-CoA:acetyl-CoA C-butanoyltransferase | Acetyl-CoA + Butyryl-CoA ⇌ CoA + 3-Oxohexanoyl-CoA | cytosol | 2.3.1.9, 2.3.1.16 | BCPNCO_14705 or BCPNCO_19510 | -
rxn02680_c0: Octanoyl-CoA:acetyl-CoA C-acyltransferase | Acetyl-CoA + Octanoyl-CoA ⇌ CoA + 3-Oxodecanoyl-CoA | cytosol | 2.3.1.9, 2.3.1.16 | BCPNCO_14705 or BCPNCO_19510 | -
rxn02804_c0: myristoyl-CoA:acetylCoA C-myristoyltransferase | Acetyl-CoA + Myristoyl-CoA ⇌ CoA + 3-Oxopalmitoyl-CoA | cytosol | 2.3.1.9, 2.3.1.16 | BCPNCO_14705 or BCPNCO_19510 | -
rxn03243_c0: Decanoyl-CoA:acetyl-CoA C-acyltransferase | Acetyl-CoA + Decanoyl-CoA ⇌ CoA + 3-Oxododecanoyl-CoA | cytosol | 2.3.1.9, 2.3.1.16 | BCPNCO_14705 or BCPNCO_19510 | -
rxn03248_c0: Hexanoyl-CoA:acetyl-CoA C-acyltransferase | Acetyl-CoA + Hexanoyl-CoA ⇌ CoA + 3-Oxooctanoyl-CoA | cytosol | 2.3.1.9, 2.3.1.16 | BCPNCO_14705 or BCPNCO_19510 | -
rxn03796_c0: rxn03796 | CoA + Benzoyl acetyl-CoA ⇌ H+ + Acetyl-CoA + Benzoyl-CoA | cytosol | 2.3.1.9, 2.3.1.16 | BCPNCO_14705 or BCPNCO_19510 | -
rxn05831_c0: Acyl-CoA:acetyl-CoA C-acyltransferase | Acetyl-CoA + Acyl-CoA ⇌ CoA + 3-Oxoacyl-CoA | cytosol | 2.3.1.9, 2.3.1.16 | BCPNCO_14705 or BCPNCO_19510 | -
rxn06510_c0: Lauroyl-CoA:acetyl-CoA C-acyltransferase | Acetyl-CoA + Lauroyl-CoA ⇌ CoA + 3-Oxotetradecanoyl-CoA | cytosol | 2.3.1.9, 2.3.1.16 | BCPNCO_14705 or BCPNCO_19510 | -
rxn07681_c0: rxn07681 | Acetyl-CoA + OPC6-CoA ⇌ CoA + 3-Oxo-OPC8-CoA | cytosol | 2.3.1.9, 2.3.1.16 | BCPNCO_14705 or BCPNCO_19510 | -
rxn07685_c0: rxn07685 | Acetyl-CoA + OPC4-CoA ⇌ CoA + 3-Oxo-OPC6-CoA | cytosol | 2.3.1.9, 2.3.1.16 | BCPNCO_14705 or BCPNCO_19510 | -
rxn07689_c0: rxn07689 | Acetyl-CoA + (+)-7-Isojasmonic acid CoA ⇌ CoA + 3-Oxo-OPC4-CoA | cytosol | 2.3.1.9, 2.3.1.16 | BCPNCO_14705 or BCPNCO_19510 | -
rxn07727_c0: rxn07727 | Acetyl-CoA + (4Z,7Z,10Z,13Z,16Z,19Z)-Docosahexaenoyl-CoA ⇌ CoA + (6Z,9Z,12Z,15Z,18Z,21Z)-3-Oxotetracosahexa-6,9,12,15,18,21-enoyl-CoA | cytosol | 2.3.1.9, 2.3.1.16 | BCPNCO_14705 or BCPNCO_19510 | -
rxn07743_c0: rxn07743 | Acetyl-CoA + (4Z,7Z,10Z,13Z,16Z)-Docosapentaenoyl-CoA ⇌ CoA + (6Z,9Z,12Z,15Z,18Z)-3-Oxotetracosapenta-6,9,12,15,18-enoyl-CoA | cytosol | 2.3.1.9, 2.3.1.16 | BCPNCO_14705 or BCPNCO_19510 | -
rxn07880_c0: 7-methyl-3-oxo-6-octenoyl-CoA:acetyl-CoA C-acyltransferase | CoA + 7-Methyl-3-oxo-6-octenoyl-CoA ⇌ Acetyl-CoA + 5-Methylhex-4-enoyl-CoA | cytosol | 2.3.1.9, 2.3.1.16 | BCPNCO_14705 or BCPNCO_19510 | -
rxn07884_c0: 3-methylcrotonyl-CoA:acetyl-CoA C-acyltransferase | CoA + 5-Methyl-3-oxo-4-hexenoyl-CoA ⇌ H+ + Acetyl-CoA + Dimethylacryloyl-CoA | cytosol | 2.3.1.9, 2.3.1.16 | BCPNCO_14705 or BCPNCO_19510 | -
rxn03288_c0: acetyl-CoA C-acyltransferase, putative / 3-ketoacyl-CoA thiolase, putative | CoA + 3alpha,7alpha-Dihydroxy-5beta-24-oxocholestanoyl-CoA → Propionyl-CoA + Chenodeoxyglycocholoyl-CoA | cytosol | 2.3.1.9, 2.3.1.16 | BCPNCO_14705 or BCPNCO_19510 | -
rxn08767_c0: 3-ketoacyl-CoA thiolase | CoA + 3-Oxostearoyl-CoA → H+ + Acetyl-CoA + Palmitoyl-CoA | cytosol | 2.3.1.9, 2.3.1.16 | BCPNCO_14705 or BCPNCO_19510 | -